AGORA2 Staphylococcus aureus M0279: Heme synthesis
Organism: Staphylococcus aureus M0279
10 reactions and 10 genes.

reaction | equation | compartment | EC | gene rule | PMID
glutamate-1-semialdehyde aminotransferase | L-Glutamate 1-semialdehyde <=> 5-Amino-4-oxopentanoate | cytosol | 5.4.3.8 | B959_RS11080 or B959_RS09980 | -
Porphobilinogen Synthase | 2 5-Amino-4-oxopentanoate => 2 H2O + H+ + Porphobilinogen | cytosol | 4.2.1.24 | B959_RS09985 | -
Hydroxymethylbilane Synthase | H2O + 4 Porphobilinogen => Hydroxymethylbilane + 4 Ammonium | cytosol | 2.5.1.61, 4.3.1.8 | B959_RS09995 | -
Uroporphyrinogen-Iii Synthase | Hydroxymethylbilane => H2O + Uroporphyrinogen III | cytosol | 4.2.1.75 | B959_RS09990 | -
Uroporphyrinogen Decarboxylase (Uroporphyrinogen Iii) | 4 H+ + Uroporphyrinogen III => 4 CO2 + Coproporphyrinogen III | cytosol | 4.1.1.37 | B959_RS10815 | -
Coproporphyrinogen Oxidase (O2 Required) | Coproporphyrinogen III + 2 H+ + O2 => 2 CO2 + 2 H2O + Protoporphyrinogen IX | cytosol | 1.3.3.3 | B959_RS09585 | -
protoporphyrin hydrolase | 3 O2 + 2 Protoporphyrinogen IX => 6 H2O + 2 Protoporphyrin | cytosol | 1.3.3.4 | B959_RS10805 | -
Ferrochelatase, Cytosol | Fe2+ + Protoporphyrin => 2 H+ + Protoheme | cytosol | - | B959_RS10810 | -
Heme O synthase | Farnesyl diphosphate + H2O + Protoheme => Heme O + Diphosphate | cytosol | 2.5.1.- | B959_RS06980 | -
uroporphyrinogen decarboxylase (uroporphyrinogen I) | UroporphyrinogenI + 4 H+ => 4 CO2 + Coproporphyrinogen I | cytosol | 4.1.1.37 | B959_RS10815 | -